A KEGG organism pathway
Organism: Ruegeria sp. AD91A (Prokaryotes > Bacteria > Alphaproteobacteria > Ruegeria)
Genes are placed on KEGG's reference pathway by orthology. The organism may not use every step.

[Reaction sequence 1]
Step 1: Acetyl-CoA => Acetoacetyl-CoA. 2 Acetyl-CoA <=> CoA + Acetoacetyl-CoA (R00238, EC 2.3.1.9). Catalysed by acetyl-CoA C-acetyltransferase: D1823_08715, D1823_12330, D1823_16960, D1823_13750.
Step 2: Acetoacetyl-CoA => (R)-3-Hydroxybutanoyl-CoA. (R)-3-Hydroxybutanoyl-CoA + NADP+ <=> Acetoacetyl-CoA + NADPH + H+ (R01977, EC 1.1.1.36). Catalysed by acetoacetyl-CoA reductase: phbB (D1823_12335).
Step 3: (R)-3-Hydroxybutanoyl-CoA => Crotonoyl-CoA. (R)-3-Hydroxybutanoyl-CoA <=> Crotonoyl-CoA + H2O (R03027, EC 4.2.1.55). Catalysed by 3-hydroxybutyryl-CoA dehydratase: D1823_18370.
Step 4: Crotonoyl-CoA => (2S)-Ethylmalonyl-CoA. (2S)-Ethylmalonyl-CoA + NADP+ <=> Crotonoyl-CoA + CO2 + NADPH + H+ (R09291, EC 1.3.1.85). Catalysed by crotonyl-CoA carboxylase/reductase: ccrA (D1823_12085).
Step 5: (2S)-Ethylmalonyl-CoA <=> (2R)-Ethylmalonyl-CoA (R09979, EC 5.1.99.1). Catalysed by methylmalonyl-CoA/ethylmalonyl-CoA epimerase: mce (D1823_00140).
Step 6: (2R)-Ethylmalonyl-CoA <=> (2S)-Methylsuccinyl-CoA (R09292, EC 5.4.99.63). Catalysed by ethylmalonyl-CoA mutase: D1823_12095.
Step 7: (2S)-Methylsuccinyl-CoA => 2-Methylfumaryl-CoA. (2S)-Methylsuccinyl-CoA + Electron-transferring flavoprotein <=> 2-Methylfumaryl-CoA + Reduced electron-transferring flavoprotein (R09293, EC 1.3.8.12). Catalysed by (2S)-methylsuccinyl-CoA dehydrogenase: D1823_10490.
Step 8: 2-Methylfumaryl-CoA => L-erythro-3-Methylmalyl-CoA. L-erythro-3-Methylmalyl-CoA <=> 2-Methylfumaryl-CoA + H2O (R05076, EC 4.2.1.148). Catalysed by 2-methylfumaryl-CoA hydratase: D1823_12155.
Step 9: L-erythro-3-Methylmalyl-CoA => Propanoyl-CoA + Glyoxylate. Propanoyl-CoA + Glyoxylate <=> L-erythro-3-Methylmalyl-CoA (R00934, EC 4.1.3.24). Catalysed by malyl-CoA/(S)-citramalyl-CoA lyase: D1823_20490, D1823_18170.
Step 10: Glyoxylate <=> L-Malyl-CoA. L-Malyl-CoA <=> Acetyl-CoA + Glyoxylate (R00473, EC 4.1.3.24). Catalysed by malyl-CoA/(S)-citramalyl-CoA lyase: D1823_20490, D1823_18170.
Step 11: L-Malyl-CoA => (S)-Malate. L-Malyl-CoA + H2O <=> (S)-Malate + CoA (R10612, EC 3.1.2.30). Catalysed by (3S)-malyl-CoA thioesterase: D1823_12170.
Step 12: From the product of step 9: Propanoyl-CoA => (S)-Methylmalonyl-CoA. ATP + Propanoyl-CoA + HCO3- <=> ADP + Orthophosphate + (S)-Methylmalonyl-CoA (R01859, EC 6.4.1.3). Catalysed by propionyl-CoA carboxylase alpha subunit: D1823_01375; propionyl-CoA carboxylase beta subunit: D1823_01350.
Step 13: (S)-Methylmalonyl-CoA => (R)-Methylmalonyl-CoA. (R)-Methylmalonyl-CoA <=> (S)-Methylmalonyl-CoA (R02765, EC 5.1.99.1). Catalysed by methylmalonyl-CoA/ethylmalonyl-CoA epimerase: mce.
Step 14: (R)-Methylmalonyl-CoA <=> Succinyl-CoA (R00833, EC 5.4.99.2). Catalysed by methylmalonyl-CoA mutase: D1823_01385.

[Reaction sequence 2 (genes listed for only part of it)]
Step 1: Oxaloacetate + Acetyl-CoA <=> Citrate. Citrate + CoA <=> Acetyl-CoA + H2O + Oxaloacetate (R00351, EC 2.3.3.1). Catalysed by citrate synthase: gltA (D1823_04725).
Step 2: Citrate <=> cis-Aconitate. Citrate <=> cis-Aconitate + H2O (R01325, EC 4.2.1.3). Catalysed by aconitate hydratase: acnA (D1823_03190); aconitate hydratase 2 / 2-methylisocitrate dehydratase: D1823_13210.
Step 3: cis-Aconitate <=> Isocitrate. Isocitrate <=> cis-Aconitate + H2O (R01900, EC 4.2.1.3). Catalysed by aconitate hydratase: acnA; aconitate hydratase 2 / 2-methylisocitrate dehydratase: D1823_13210.
Step 4: Isocitrate => Oxalosuccinate. Isocitrate + NADP+ <=> Oxalosuccinate + NADPH + H+ (R01899, EC 1.1.1.42). Catalysed by isocitrate dehydrogenase: D1823_19620.
Step 5: Oxalosuccinate => 2-Oxoglutarate. Oxalosuccinate <=> 2-Oxoglutarate + CO2 (R00268, EC 1.1.1.42). Catalysed by isocitrate dehydrogenase: D1823_19620.
Step 6: 2-Oxoglutarate => L-Glutamate. L-Glutamate + NADP+ + H2O <=> 2-Oxoglutarate + Ammonia + NADPH + H+ (R00248, EC 1.4.1.3). Catalysed by glutamate dehydrogenase (NAD(P)+): D1823_08030.
Step 7: L-Glutamate => L-threo-3-Methylaspartate. Reaction R00262. No gene is listed for this step.
Step 8: L-threo-3-Methylaspartate => Mesaconate. Reaction R03696. No gene is listed for this step.
Step 9: Mesaconate => 2-Methylfumaryl-CoA. Reaction R10904. No gene is listed for this step.
Step 10: 2-Methylfumaryl-CoA => L-erythro-3-Methylmalyl-CoA. Reaction R05076 (D1823_12155), as in step 8 of reaction sequence 1.
Step 11: L-erythro-3-Methylmalyl-CoA => Glyoxylate. Reaction R00934 (D1823_20490, D1823_18170), as in step 9 of reaction sequence 1.
Step 12: Glyoxylate + Acetyl-CoA <=> L-Malyl-CoA. Reaction R00473 (D1823_20490, D1823_18170), as in step 10 of reaction sequence 1.
Step 13: L-Malyl-CoA => (S)-Malate. Reaction R10612 (D1823_12170), as in step 11 of reaction sequence 1.
Step 14: (S)-Malate <=> Oxaloacetate. (S)-Malate + NAD+ <=> Oxaloacetate + NADH + H+ (R00342, EC 1.1.1.37). Catalysed by malate dehydrogenase: D1823_08245, mdh (D1823_12185).

[Further reactions]
* 2-Phosphoglycolate => Glycolate. 2-Phosphoglycolate + H2O <=> Glycolate + Orthophosphate (R01334, EC 3.1.3.18). Catalysed by phosphoglycolate phosphatase: D1823_11715, D1823_02025, D1823_02235, gph (D1823_00325).
* Glycolate + Oxygen <=> Glyoxylate + Hydrogen peroxide (R00475, EC 1.1.3.15). Catalysed by glycolate dehydrogenase FAD-linked subunit: D1823_14095; glycolate dehydrogenase FAD-binding subunit: glcE (D1823_14090); glycolate dehydrogenase iron-sulfur subunit: D1823_14085.
* Glyoxylate + L-Glutamate => 2-Oxoglutarate + Glycine. Glycine + 2-Oxoglutarate <=> Glyoxylate + L-Glutamate (R00372, EC 2.6.1.44). Catalysed by alanine-glyoxylate transaminase / serine-glyoxylate transaminase / serine-pyruvate transaminase: D1823_21180, D1823_09455.
* Glyoxylate => Glycine. L-Alanine + Glyoxylate <=> Pyruvate + Glycine (R00369, EC 2.6.1.44). Catalysed by alanine-glyoxylate transaminase / serine-glyoxylate transaminase / serine-pyruvate transaminase: D1823_21180, D1823_09455.
* Glycine => L-Serine. 5,10-Methylenetetrahydrofolate + Glycine + H2O <=> Tetrahydrofolate + L-Serine (R00945, EC 2.1.2.1). Catalysed by glycine hydroxymethyltransferase: D1823_20445, D1823_20495, D1823_08805, D1823_18715.
* L-Serine + Glyoxylate <=> Hydroxypyruvate + Glycine (R00588, EC 2.6.1.45). Catalysed by alanine-glyoxylate transaminase / serine-glyoxylate transaminase / serine-pyruvate transaminase: D1823_21180, D1823_09455.
* Hydroxypyruvate => D-Glycerate. D-Glycerate + NAD+ <=> Hydroxypyruvate + NADH + H+ (R01388, EC 1.1.1.26, 1.1.1.81). Catalysed by glyoxylate reductase: D1823_00925; glyoxylate/hydroxypyruvate reductase: D1823_11900, D1823_09935.
* Hydroxypyruvate => D-Glycerate. D-Glycerate + NADP+ <=> Hydroxypyruvate + NADPH + H+ (R01392, EC 1.1.1.79, 1.1.1.81). Catalysed by glyoxylate/hydroxypyruvate reductase: D1823_11900, D1823_09935.
* Glycine => Ammonia. Glycine + Tetrahydrofolate + NAD+ <=> 5,10-Methylenetetrahydrofolate + Ammonia + CO2 + NADH + H+ (R01221, EC 1.4.1.27). Catalysed by glycine cleavage system P protein (glycine dehydrogenase): gcvP (D1823_20480), gcvP (D1823_16495); dihydrolipoyl dehydrogenase: lpdA (D1823_20450), lpdA (D1823_12235), lpdA (D1823_03600); glycine cleavage system T protein (aminomethyltransferase): gcvT (D1823_20470), gcvT (D1823_16485); glycine cleavage system H protein: gcvH (D1823_20475), gcvH (D1823_16490).
* (S)-Malate <=> Glyoxylate. (S)-Malate + CoA <=> Acetyl-CoA + H2O + Glyoxylate (R00472, EC 2.3.3.9). Catalysed by malate synthase: D1823_01880.
* Formate <=> CO2. Formate + NAD+ <=> H+ + CO2 + NADH (R00519, EC 1.17.1.9). Catalysed by formate dehydrogenase major subunit: D1823_09965, D1823_07115; formate dehydrogenase iron-sulfur subunit: D1823_07120; formate dehydrogenase subunit gamma: D1823_07130; formate dehydrogenase beta subunit: D1823_09970.
* (S)-Malate => L-Malyl-CoA. ATP + (S)-Malate + CoA <=> ADP + Orthophosphate + L-Malyl-CoA (R01256, EC 6.2.1.9). Catalysed by malate-CoA ligase subunit alpha: D1823_20505; malate-CoA ligase subunit beta: D1823_20510.
* Glycolate <=> Glyoxylate. Glycolate + NADP+ <=> Glyoxylate + NADPH + H+ (R00465, EC 1.1.1.79). Catalysed by glyoxylate/hydroxypyruvate reductase: D1823_11900, D1823_09935.
* Glycolate => Glyoxylate. Glycolate + Acceptor <=> Glyoxylate + Reduced acceptor (R00476, EC 1.1.99.14). Catalysed by glycolate dehydrogenase FAD-linked subunit: D1823_14095; glycolate dehydrogenase FAD-binding subunit: glcE; glycolate dehydrogenase iron-sulfur subunit: D1823_14085.
* Glycolate <=> Glyoxylate. Glycolate + NAD+ <=> Glyoxylate + NADH + H+ (R00717, EC 1.1.1.26). Catalysed by glyoxylate reductase: D1823_00925.
* L-Glutamate => L-Glutamine. ATP + L-Glutamate + Ammonia <=> ADP + Orthophosphate + L-Glutamine (R00253, EC 6.3.1.2). Catalysed by glutamine synthetase: D1823_00990, D1823_08275, D1823_02535, D1823_02935, D1823_02945, glnA (D1823_03270).
* Hydroxypyruvate <=> 2-Hydroxy-3-oxopropanoate (R01394, EC 5.3.1.22). Catalysed by hydroxypyruvate isomerase: D1823_17735.
* D-Glycerate <=> 2-Hydroxy-3-oxopropanoate. D-Glycerate + NAD+ <=> 2-Hydroxy-3-oxopropanoate + NADH + H+ (R01745, EC 1.1.1.60). Catalysed by 2-hydroxy-3-oxopropionate reductase: D1823_06545.
* D-Glycerate <=> 2-Hydroxy-3-oxopropanoate. D-Glycerate + NADP+ <=> 2-Hydroxy-3-oxopropanoate + NADPH + H+ (R01747, EC 1.1.1.60). Catalysed by 2-hydroxy-3-oxopropionate reductase: D1823_06545.
* D-Glycerate => 2-Phospho-D-glycerate. D-Glycerate + ATP <=> 2-Phospho-D-glycerate + ADP (R08572, EC 2.7.1.165). Catalysed by glycerate 2-kinase: D1823_01070.
* Acetate => Acetyl-CoA. ATP + Acetate + CoA <=> AMP + Diphosphate + Acetyl-CoA (R00235, EC 6.2.1.1). Catalysed by acetyl-CoA synthetase: D1823_02045, acs (D1823_07030).
* 4-Hydroxy-2-oxoglutarate <=> Pyruvate + Glyoxylate (R00470, EC 4.1.3.42). Catalysed by 2-dehydro-3-deoxyphosphogluconate aldolase / (4S)-4-hydroxy-2-oxoglutarate aldolase: D1823_09460.
* N-Formylderivatives => Formate. N-Formyl-L-glutamate + H2O <=> Formate + L-Glutamate (R00525, EC 3.5.1.68). Catalysed by N-formylglutamate deformylase: hutG (D1823_19360).
* N-Formylderivatives => Formate. L-Formylkynurenine + H2O <=> Formate + L-Kynurenine (R01959, EC 3.5.1.9). Catalysed by arylformamidase: D1823_13780.

This pathway is Glyoxylate and dicarboxylate metabolism - Ruegeria sp. AD91A.
KEGG pathway rua00630
Class: Metabolism > Carbohydrate metabolism

[Modules complete in this genome]
* Ethylmalonyl pathway (M00373)
* Propanoyl-CoA metabolism, propanoyl-CoA => succinyl-CoA (M00741)
* Glycine cleavage system (M00621)
